Pyrimidine metabolism in Staphylococcus epidermidis RP62A
Subsystem of 176279.9 (emmamglass/Bacterial_Pathogens_GENRE_Database), a genome-scale metabolic model of Staphylococcus epidermidis RP62A. It holds 75 reactions and 81 genes.
The model file names no subsystems; reactions are grouped by the subsystem or pathway that their identifiers have in BiGG, VMH, KEGG or MetaCyc, so a group may be only a fragment of its pathway.
The model names genes by KEGG entries, such as ttk:TST_0380. These are probably homologs, not this organism's own genes.

1. Deoxycytidine Triphosphate:Dna Deoxynucleotidyltransferase (Dna-Directed), EC 2.7.7.7
   PPi -> dCTP  (cytosol)
   Genes: ttk:TST_0380 or eao:BD94_2020 or rbar:AWN76_001780 or nwa:Nwat_0525 or ser:SERP1538 or ser:SERP1154 or sepp:SEB_00920 or ser:SERP0114 or ser:SERP1537 or tab:CIG75_04465 or sma:SAVERM_2004 or mesp:C1M53_11155 or ser:SERP2552 or ser:SERP1266 or ser:SERP1432 or ser:SERP1254 or ser:SERP0122 or rca:Rcas_1545

2. dCTP:cytidine 5'-phosphotransferase, EC 2.7.1.48
   dCTP + Cytidine <-> CMP + H+ + dCDP  (cytosol)
   Genes: ser:SERP1175 or brr:C1N80_08300

3. 2'-Deoxycytidine diphosphate:oxidized-thioredoxin 2'-oxidoreductase, EC 1.17.4.1
   CDP + trdrd <-> dCDP + H2O + trdox  (cytosol)
   Genes: suw:SATW20_20390 or baz:BAMTA208_06190 or ser:SERP1513 or ser:SERP0398 or ser:SERP1510 or ser:SERP0397 or pzi:CWO85_01355

4. dCTP:uridine 5'-phosphotransferase, EC 2.7.1.48
   Uridine + dCTP <-> H+ + UMP + dCDP  (cytosol)
   Genes: ser:SERP1175 or brr:C1N80_08300

5. Rxnqt-4150, EC 3.1.3.5
   UMP + H2O -> Phosphate + Uridine  (cytosol)
   Genes: cpip:CJF12_05395 or nmk:CHR53_23625 or vim:GWK91_15975 or sff:FOB90_10370

6. ITP:uridine 5'-phosphotransferase, EC 2.7.1.48
   ITP + Uridine <-> IDP + H+ + UMP  (cytosol)
   Genes: ser:SERP1175 or brr:C1N80_08300

7. ITP:cytidine 5'-phosphotransferase, EC 2.7.1.48
   ITP + Cytidine <-> CMP + H+ + IDP  (cytosol)
   Genes: ser:SERP1175 or brr:C1N80_08300

8. dUTP:uridine 5'-phosphotransferase, EC 2.7.1.48
   dUTP + Uridine <-> H+ + UMP + dUDP  (cytosol)
   Genes: ser:SERP1175 or brr:C1N80_08300

9. dGTP:uridine 5'-phosphotransferase, EC 2.7.1.48
   dGTP + Uridine <-> H+ + UMP + dGDP  (cytosol)
   Genes: ser:SERP1175 or brr:C1N80_08300

10. GTP:uridine 5'-phosphotransferase, EC 2.7.1.48
   GTP + Uridine <-> GDP + H+ + UMP  (cytosol)
   Genes: ser:SERP1175 or brr:C1N80_08300

11. UTP:uridine 5'-phosphotransferase, EC 2.7.1.48
   UTP + Uridine <-> UDP + H+ + UMP  (cytosol)
   Genes: ser:SERP1175 or brr:C1N80_08300

12. dTTP:uridine 5'-phosphotransferase, EC 2.7.1.48
   Uridine + TTP <-> H+ + UMP + dTDP  (cytosol)
   Genes: ser:SERP1175 or brr:C1N80_08300

13. ATP:uridine 5'-phosphotransferase, EC 2.7.1.48
   ATP + Uridine <-> ADP + H+ + UMP  (cytosol)
   Genes: ser:SERP1175 or brr:C1N80_08300

14. dATP:uridine 5'-phosphotransferase, EC 2.7.1.48
   dATP + Uridine <-> H+ + UMP + dADP  (cytosol)
   Genes: ser:SERP1175 or brr:C1N80_08300

15. Ump Kinase, EC 2.7.4.14, 2.7.4.22, 2.7.4.4
   ATP + H+ + UMP <-> ADP + UDP  (cytosol)
   Genes: ser:SERP1045 or ser:SERP0825

16. dATP:cytidine 5'-phosphotransferase, EC 2.7.1.48
   dATP + Cytidine <-> CMP + H+ + dADP  (cytosol)
   Genes: ser:SERP1175 or brr:C1N80_08300

17. dTTP:cytidine 5'-phosphotransferase, EC 2.7.1.48
   TTP + Cytidine <-> dTDP + CMP + H+  (cytosol)
   Genes: ser:SERP1175 or brr:C1N80_08300

18. Dtdp Phosphotransferase, EC 2.7.4.6
   ATP + dTDP <-> ADP + TTP  (cytosol)
   Genes: ser:SERP1037

19. Thymidylate Kinase, EC 2.7.4.12, 2.7.4.13, 2.7.4.9
   ATP + H+ + dTMP <-> ADP + dTDP  (cytosol)
   Genes: ser:SERP0120

20. dGTP:cytidine 5'-phosphotransferase, EC 2.7.1.48
   dGTP + Cytidine <-> CMP + H+ + dGDP  (cytosol)
   Genes: ser:SERP1175 or brr:C1N80_08300

21. 2'-Deoxyuridine 5'-diphosphate:oxidized-thioredoxin, EC 1.17.4.1
   UDP + trdrd <-> dUDP + H2O + trdox  (cytosol)
   Genes: suw:SATW20_20390 or baz:BAMTA208_06190 or ser:SERP1513 or ser:SERP0398 or ser:SERP1510 or ser:SERP0397 or pzi:CWO85_01355

22. dUTP:cytidine 5'-phosphotransferase, EC 2.7.1.48
   dUTP + Cytidine <-> CMP + H+ + dUDP  (cytosol)
   Genes: ser:SERP1175 or brr:C1N80_08300

23. Dudp Phosphotransferase, EC 2.7.4.6
   ATP + dUDP <-> ADP + dUTP  (cytosol)
   Genes: ser:SERP1037

24. Dutp Pyrophosphatase, EC 3.6.1.19, 3.6.1.23
   H2O + dUTP -> PPi + 2 H+ + dUMP  (cytosol)
   Genes: ser:SERP0734

25. 5'-Nucleotidase (Dump), EC 3.1.3.5
   dUMP + H2O -> Deoxyuridine + Phosphate  (cytosol)
   Genes: cpip:CJF12_05395 or nmk:CHR53_23625 or pgz:C2E15_14480 or vim:GWK91_15975 or sff:FOB90_10370

26. ATP:deoxyuridine 5'-phosphotransferase, EC 2.7.1.21
   ATP + Deoxyuridine <-> ADP + H+ + dUMP  (cytosol)
   Genes: ser:SERP1726

27. 5,10-Methylenetetrahydrofolate:dUMP C-methyltransferase, EC 2.1.1.45
   5-10-Methylenetetrahydrofolate + dUMP -> Dihydrofolate + dTMP  (cytosol)
   Genes: suk:SAA6008_01971

28. 5'-nucleotidase (dTMP), EC 3.1.3.35, 3.1.3.5
   dTMP + H2O -> Thymidine + Phosphate  (cytosol)
   Genes: cpip:CJF12_05395 or nmk:CHR53_23625 or pgz:C2E15_14480 or vim:GWK91_15975 or sff:FOB90_10370

29. ATP:thymidine 5'-phosphotransferase, EC 2.7.1.21
   Thymidine + ATP <-> dTMP + ADP + H+  (cytosol)
   Genes: ser:SERP1726

30. Thymidine:Phosphate Deoxy-Alpha-D-Ribosyltransferase, EC 2.4.2.2, 2.4.2.4
   Phosphate + Thymidine <-> Thymine + deoxyribose-1-phosphate  (cytosol)
   Genes: ser:SERP1744

31. 5-Methylcytosine aminohydrolase, EC 3.5.4.1
   5-Methylcytosine + H2O + H+ <-> Thymine + NH3  (cytosol)
   Genes: sfa:Sfla_2548

32. deoxyuridine:orthophosphate 2-deoxy-D-ribosyltransferase, EC 2.4.2.1, 2.4.2.23, 2.4.2.3
   Phosphate + Deoxyuridine <-> Uracil + deoxyribose-1-phosphate  (cytosol)
   Genes: ser:SERP1744 or ser:SERP1747

33. UMP diphosphorylase, EC 2.4.2.9
   Uracil + PRPP -> PPi + H+ + UMP  (cytosol)
   Genes: ser:SERP1718 or ser:SERP0764

34. Uridine:Phosphate Alpha-D-Ribosyltransferase, EC 2.4.2.2, 2.4.2.3
   Phosphate + Uridine <-> Uracil + Ribose 1-phosphate  (cytosol)
   Genes: ser:SERP1744

35. Cytidine:orthophosphate alpha-D-ribosyltransferase, EC 2.4.2.2
   Cytosine + Ribose 1-phosphate -> Phosphate + Cytidine  (cytosol)
   Genes: ser:SERP1744

36. UTP:cytidine 5'-phosphotransferase, EC 2.7.1.48
   UTP + Cytidine <-> UDP + CMP + H+  (cytosol)
   Genes: ser:SERP1175 or brr:C1N80_08300

37. ATP:cytidine 5'-phosphotransferase, EC 2.7.1.-, 2.7.1.213, 2.7.1.48
   ATP + Cytidine <-> ADP + CMP + H+  (cytosol)
   Genes: ser:SERP1175 or brr:C1N80_08300

38. GTP:cytidine 5'-phosphotransferase, EC 2.7.1.-, 2.7.1.48
   GTP + Cytidine <-> GDP + CMP + H+  (cytosol)
   Genes: ser:SERP1175 or brr:C1N80_08300

39. Cytidine Deaminase, EC 3.5.4.5
   H2O + H+ + Cytidine <-> NH3 + Uridine  (cytosol)
   Genes: ser:SERP1135

40. Dcmp Aminohydrolase, EC 3.5.4.12
   H2O + H+ + dCMP <-> NH3 + dUMP  (cytosol)
   Genes: ser:SERP1156

41. ATP:dUMP phosphotransferase, EC 2.7.4.4, 2.7.4.9
   ATP + H+ + dUMP <-> ADP + dUDP  (cytosol)
   Genes: ser:SERP0120

42. Deoxycytidine aminohydrolase, EC 3.5.4.14, 3.5.4.5
   H2O + H+ + Deoxycytidine <-> NH3 + Deoxyuridine  (cytosol)
   Genes: ser:SERP1135

43. Thioredoxin Reductase (Nadph), EC 1.6.4.5, 1.8.1.9
   NADPH + H+ + trdox <-> NADP + trdrd  (cytosol)
   Genes: elm:ELI_0642 or sep:SE1168 or spsc:E2P86_13805 or mauu:NCTC10437_03774 or kyr:CVV65_01460 or tnr:Thena_0898 or ser:SERP0432 or lbo:LBWT_25140 or tfa:BW733_11380 or sphz:E3D81_00260

44. Cytidylate Kinase, EC 2.7.4.14, 2.7.4.25
   ATP + H+ + dCMP <-> ADP + dCDP  (cytosol)
   Genes: ser:SERP1045

45. Dcdp Phosphotransferase, EC 2.7.4.6
   ATP + dCDP <-> ADP + dCTP  (cytosol)
   Genes: ser:SERP1037

46. Deoxythymidine Triphosphate:Dna Deoxynucleotidyltransferase (Dna-Directed), EC 2.7.7.7
   PPi -> TTP  (cytosol)
   Genes: ttk:TST_0380 or eao:BD94_2020 or rbar:AWN76_001780 or nwa:Nwat_0525 or ser:SERP1538 or ser:SERP1154 or sepp:SEB_00920 or ser:SERP0114 or ser:SERP1537 or tab:CIG75_04465 or sma:SAVERM_2004 or mesp:C1M53_11155 or ser:SERP2552 or ser:SERP1266 or ser:SERP1432 or ser:SERP1254 or ser:SERP0122 or rca:Rcas_1545

47. 2',3'-Cyclic UMP 3'-nucleotidohydrolase, EC 3.1.4.16
   2',3'-Cyclic UMP + H2O <-> 3'-UMP + H+  (cytosol)
   Genes: seps:DP17_1188 or nmk:CHR53_23625 or vim:GWK91_15975 or skl:C7J89_10895

48. 3'-nucleotidase (3'-UMP), EC 3.1.3.6
   H2O + 3'-UMP -> Uridine + Phosphate  (cytosol)
   Genes: seps:DP17_1188 or nmk:CHR53_23625 or vim:GWK91_15975 or skl:C7J89_10895

49. 2',3'-Cyclic CMP 3'-nucleotidohydrolase, EC 3.1.4.16
   2',3'-Cyclic CMP + H2O <-> 3'-CMP + H+  (cytosol)
   Genes: seps:DP17_1188 or nmk:CHR53_23625 or vim:GWK91_15975 or skl:C7J89_10895

50. 3'-nucleotidase (3'-cMP), EC 3.1.3.6
   H2O + 3'-CMP -> Cytidine + Phosphate  (cytosol)
   Genes: seps:DP17_1188 or nmk:CHR53_23625 or vim:GWK91_15975 or skl:C7J89_10895

51. Cytidine-5'-Monophosphate Phosphohydrolase, EC 3.1.3.5, 3.1.3.91
   CMP + H2O -> Phosphate + Cytidine  (cytosol)
   Genes: cpip:CJF12_05395 or nmk:CHR53_23625 or vim:GWK91_15975 or sff:FOB90_10370

52. Cytidine-5'-Monophosphate Phosphoribohydrolase, EC 3.2.2.10
   H2O + CMP <-> Cytosine + alpha-D-Ribose 5-phosphate  (cytosol)
   Genes: hmar:HVMH_2005

53. Cytosine aminohydrolase, EC 3.5.4.1
   H2O + H+ + Cytosine -> NH3 + Uracil  (cytosol)
   Genes: sfa:Sfla_2548

54. CARBPSYN-RXN, EC 6.3.5.5
   H2O + 2 ATP + L-Glutamine + H2CO3 -> 2 ADP + Phosphate + L-Glutamate + 2 H+ + Carbamoylphosphate  (cytosol)
   Genes: ser:SERP0768 or haxi:HAALTHF_04080n or ser:SERP0769

55. ASPCARBTRANS-RXN, EC 2.1.3.2
   L-Aspartate + Carbamoylphosphate -> Phosphate + H+ + N-Carbamoyl-L-aspartate  (cytosol)
   Genes: ser:SERP0766

56. Dihydroorotase, EC 3.5.2.3
   N-Carbamoyl-L-aspartate + H+ <-> S-Dihydroorotate + H2O  (cytosol)
   Genes: ser:SERP0767

57. Dihydroorotate Dehydrogenase (Ambiguous), EC 1.3.3.1, 1.3.98.1
   O2 + S-Dihydroorotate -> H2O2 + Orotate  (cytosol)
   Genes: ser:SERP2144

58. OPRT, EC 2.4.2.10
   Orotidylic acid + PPi + H+ <-> Orotate + PRPP  (cytosol)
   Genes: ser:SERP0771

59. Cytidylate Kinase, EC 2.7.4.14, 2.7.4.25
   ATP + CMP + H+ <-> ADP + CDP  (cytosol)
   Genes: ser:SERP1045

60. ATP:CDP phosphotransferase, EC 2.7.4.6
   ATP + CDP <-> ADP + CTP  (cytosol)
   Genes: ser:SERP1037

61. Ctp Diphosphohydrolase (Diphosphate-Forming), EC 3.6.1.-, 3.6.1.65, 3.6.1.8
   CTP + H2O -> PPi + CMP + 2 H+  (cytosol)
   Genes: dao:Desac_2617

62. Polyribonucleotide:Phosphate Uridylyltransferase, EC 2.7.7.8
   Phosphate -> UDP  (cytosol)
   Genes: ser:SERP0841 or marr:BKP56_08230 or pcat:Pcatena_07650

63. Polyribonucleotide:Phosphate Cytidylyltransferase, EC 2.7.7.8
   Phosphate -> CDP  (cytosol)
   Genes: ser:SERP0841 or marr:BKP56_08230 or pcat:Pcatena_07650

64. UTP:RNA uridylyltransferase, EC 2.7.7.48, 2.7.7.52, 2.7.7.6
   PPi -> UTP  (cytosol)
   Genes: ser:SERP1735 or ser:SERP0777 or coo:CCU_27490 or ser:SERP0183 or ser:SERP0184 or ser:SERP1805

65. CTP synthase, EC 6.3.4.2
   H2O + ATP + L-Glutamine + UTP -> CTP + ADP + Phosphate + L-Glutamate + 2 H+  (cytosol)
   Genes: hhm:BN341_18130 or ser:SERP1734

66. Utp:Ammonia Ligase (Adp-Forming), EC 6.3.4.2
   ATP + NH3 + UTP -> ADP + Phosphate + CTP + 2 H+  (cytosol)
   Genes: hhm:BN341_18130 or ser:SERP1734

67. Uridine triphosphate pyrophosphohydrolase, EC 3.6.1.19, 3.6.1.8
   H2O + UTP -> PPi + 2 H+ + UMP  (cytosol)
   Genes: dao:Desac_2617

68. ATP:UDP phosphotransferase, EC 2.7.4.6
   ATP + UDP <-> ADP + UTP  (cytosol)
   Genes: ser:SERP1037

69. Ctp:Rna Cytidylyltransferase (Dna-Directed), EC 2.7.7.48, 2.7.7.6
   PPi -> CTP  (cytosol)
   Genes: ser:SERP1735 or ser:SERP0777 or coo:CCU_27490 or ser:SERP0183 or ser:SERP0184 or ser:SERP1805

70. Udpglucose Pyrophosphohydrolase, EC 3.6.1.45, 3.6.1.8, 3.6.1.9
   H2O + UDP-glucose -> 2 H+ + Glucose-1-phosphate + UMP  (cytosol)
   Genes: dao:Desac_2617

71. Atp:2'-Deoxy-5-Hydroxymethylcytidine-5'-Diphosphate Phosphotransferase, EC 2.7.4.6
   2'-Deoxy-5-hydroxymethylcytidine-5'-diphosphate + ATP <-> 2'-Deoxy-5-hydroxymethylcytidine-5'-triphosphate + ADP  (cytosol)
   Genes: ser:SERP1037

72. 3-Hydroxypropionate:Nadp+ Oxidoreductase, EC 1.1.1.-, 1.1.1.298
   Hydracrylic acid + NADP <-> NADPH + H+ + 3-Oxopropanoate  (cytosol)
   Genes: cfus:CYFUS_000213

73. ODCase, EC 4.1.1.23
   H+ + Orotidylic acid -> CO2 + UMP  (cytosol)
   Genes: ser:SERP0770

74. 5'-Nucleotidase (Dcmp), EC 3.1.3.-, 3.1.3.5
   dCMP + H2O -> Deoxycytidine + Phosphate  (cytosol)
   Genes: cpip:CJF12_05395 or nmk:CHR53_23625 or pgz:C2E15_14480 or vim:GWK91_15975 or sff:FOB90_10370

75. ATP:deoxycitidine 5'-phosphotransferase, EC 2.7.1.145, 2.7.1.74
   ATP + Deoxycytidine <-> ADP + H+ + dCMP  (cytosol)
   Genes: ser:SERP0202

Genes: ttk:TST_0380, eao:BD94_2020, rbar:AWN76_001780, nwa:Nwat_0525, ser:SERP1538, ser:SERP1154, sepp:SEB_00920, ser:SERP0114, ser:SERP1537, tab:CIG75_04465, sma:SAVERM_2004, mesp:C1M53_11155, ser:SERP2552, ser:SERP1266, ser:SERP1432, ser:SERP1254, ser:SERP0122, rca:Rcas_1545, seps:DP17_1188, nmk:CHR53_23625, vim:GWK91_15975, skl:C7J89_10895, cpip:CJF12_05395, pgz:C2E15_14480, sff:FOB90_10370, suw:SATW20_20390, baz:BAMTA208_06190, ser:SERP1513, ser:SERP0398, ser:SERP1510, ser:SERP0397, pzi:CWO85_01355, suk:SAA6008_01971, ser:SERP1175, brr:C1N80_08300, hmar:HVMH_2005, ser:SERP0734, ser:SERP1718, ser:SERP0764, hhm:BN341_18130, ser:SERP1734, ser:SERP0202, ser:SERP0768, haxi:HAALTHF_04080n, ser:SERP0769, ser:SERP1045, ser:SERP0825, ser:SERP0841, marr:BKP56_08230, pcat:Pcatena_07650, ser:SERP0767, elm:ELI_0642, sep:SE1168, spsc:E2P86_13805, mauu:NCTC10437_03774, kyr:CVV65_01460, tnr:Thena_0898, ser:SERP0432, lbo:LBWT_25140, tfa:BW733_11380, sphz:E3D81_00260, ser:SERP1735, ser:SERP0777, coo:CCU_27490, ser:SERP0183, ser:SERP0184, ser:SERP1805, dao:Desac_2617, ser:SERP1156, ser:SERP1037, ser:SERP1726, cfus:CYFUS_000213, ser:SERP1744, ser:SERP1747, ser:SERP0771, ser:SERP2144, ser:SERP1135, ser:SERP0120, ser:SERP0770, sfa:Sfla_2548, ser:SERP0766